One subsystem of AGORA2 Staphylococcus aureus subsp aureus IS 105, a genome-scale metabolic model of Staphylococcus aureus subsp aureus IS 105, version 2.01: 22 reactions and 23 genes.

- Citrate ⇌ cis-Aconitate + H2O in the cytosol. aconitase (half-reaction A, Citrate hydro-lyase) (EC 4.2.1.3), encoded by unknown gene and IS105_RS15790. MetaNetX MNXR443.
- cis-Aconitate + H2O ⇌ Isocitrate in the cytosol. aconitase (half-reaction B, Isocitrate hydro-lyase) (EC 4.2.1.3), encoded by IS105_RS15790 and unknown gene. MetaNetX MNXR30609.
- Isocitrate + NAD+ → 2-Oxoglutarate + CO2 + NADH in the cytosol. isocitrate dehydrogenase NAD irreversible, no gene assigned.
- CO2 + Reduced ferredoxin + Succinyl-CoA ⇌ 2-Oxoglutarate + CoA + Oxidized ferredoxin + H+ in the cytosol. 2-oxoglutarate synthase (rev) (EC 1.2.7.3), encoded by 904781.3.454_14.peg. MetaNetX MNXR84838.
- 2-Oxoglutarate + H+ + Thiamine diphosphate → 3-Carboxy-1-hydroxypropyl-ThPP + CO2 in the cytosol. 2-oxoglutarate dehydrogenase (EC 1.2.4.2), encoded by 904781.3.21_11.peg or 904781.3.22_12.peg. MetaNetX MNXR70375.
- 3-Carboxy-1-hydroxypropyl-ThPP + lipoamide ⇌ S-Succinyldihydrolipoamide + Thiamine diphosphate in the cytosol. 3-Carboxy-1-hydroxypropyl-ThPP:lipoamide (EC 1.2.4.2), encoded by 904781.3.21_11.peg or 904781.3.22_12.peg. MetaNetX MNXR79613.
- Isocitrate + NADP+ → 2-Oxoglutarate + CO2 + NADPH in the cytosol. Isocitrate Dehydrogenase (NADP) (EC 1.1.1.42), encoded by 904781.3.524_7.peg.
- Citrate + CoA + H+ ⇌ Acetyl-CoA + H2O + Oxaloacetate in the cytosol. Oxaloacetate synthase, reversible (EC 2.3.3.1, 2.3.3.3, 4.1.3.7), encoded by 904781.3.523.peg. MetaNetX MNXR1298.
- L-malate + NAD+ ⇌ H+ + NADH + Oxaloacetate in the cytosol. Malate Dehydrogenase (EC 1.1.1.299, 1.1.1.37), encoded by 904781.3.1412_38.peg or 904781.3.356_38.peg. Rhea 21435; KEGG R00342; MetaNetX MNXR101439.
- ATP + Oxaloacetate → ADP + CO2 + Phosphoenolpyruvate in the cytosol. phosphoenolpyruvate carboxykinase (EC 4.1.1.49), encoded by 904781.3.1066_20.peg or 904781.3.2142_20.peg.
- FADH2 + Ubiquinone-8 ⇌ FAD + Ubiquinol-8 in the cytosol. succinate dehyrdogenase (EC 1.3.99.1), encoded by (IS105_RS06860 and IS105_RS06855) or IS105_RS06865. MetaNetX MNXR84240.
- Fumarate + Ubiquinol-8 → Ubiquinone-8 + Succinate in the cytosol. fumarate reductase (EC 1.3.99.1), no gene assigned.
- FAD + Succinate ⇌ FADH2 + Fumarate in the cytosol. succinate dehydrogenase (EC 1.3.5.2), encoded by IS105_RS06865 and IS105_RS06855 and IS105_RS06860. MetaNetX MNXR82874.
- Fumarate + H2O ⇌ L-malate in the cytosol. Fumarase (EC 4.2.1.2), encoded by 904781.3.558_36.peg. Rhea 12463; KEGG R01082; MetaNetX MNXR99705.
- FAD + L-malate → FADH2 + Oxaloacetate in the cytosol. (S)-Malate:FAD oxidoreductase, irreversible, encoded by IS105_RS08845 or IS105_RS05480.
- L-malate + Ubiquinone-8 → Oxaloacetate + Ubiquinol-8 in the cytosol. Malate dehydrogenase (ubiquinone 8 as acceptor) (EC 1.1.5.4), encoded by 904781.3.962_40.peg. MetaNetX MNXR69427.
- L-malate + Menaquinone 8 → Menaquinol 8 + Oxaloacetate in the cytosol. Malate dehydrogenase (menaquinone 8 as acceptor) (EC 1.1.5.4), encoded by 904781.3.962_40.peg. MetaNetX MNXR26688.
- L-malate + NAD+ → CO2 + NADH + Pyruvate in the cytosol. malic enzyme (NAD) (EC 1.1.1.38), encoded by IS105_RS10450. MetaNetX MNXR3470.
- Ubiquinone-8 + Succinate → Fumarate + Ubiquinol-8 in the cytosol. succinate dehydrogenase (irreversible) (EC 1.3.5.2), encoded by 904781.3.589_28.peg or 904781.3.590_27.peg or 904781.3.591_32.peg. MetaNetX MNXR69008.
- Menaquinone 8 + Succinate → Fumarate + Menaquinol 8 in the cytosol. succinate dehydrogenase (irreversible) (menaquinone8), encoded by 904781.3.589_28.peg or 904781.3.590_27.peg or 904781.3.591_32.peg.
- ATP + CoA + Succinate ⇌ ADP + phosphate + Succinyl-CoA in the cytosol. succinyl-CoA synthetase (ADP-forming) (EC 6.2.1.5), encoded by 904781.3.686_21.peg or 904781.3.692_20.peg. MetaNetX MNXR4958.
- dihydrolipoamide + Succinyl-CoA → S-Succinyldihydrolipoamide + CoA in the cytosol. succinyl-CoA:enzyme N6-(dihydrolipoyl)lysine S-succinyltransferase, irreversible, encoded by 904781.3.21_11.peg or 904781.3.22_12.peg.

Subsystem: Citric acid cycle